AGORA2 Escherichia coli 97 0259: Others
Organism: Escherichia coli 97 0259
6 reactions and 8 genes.

1. Carnityl-CoA dehydratse (CRNCDH), EC 4.2.1.149
   L-Carnitinyl-CoA <=> crotonobetainyl-CoA + H2O  (cytosol)
   Genes: EC990741_RS02280 or WP_000004399.1

2. 2,3-dihydroxybenzoate adenylate synthase (DHBS), EC 2.7.7.58
   2,3-Dihydroxybenzoate + ATP + H+ => (2,3-Dihydroxybenzoyl)adenylate + Diphosphate  (cytosol)
   Genes: EC990741_RS13890

3. Protein arginine iminohydrolase (PARGIH)
   L-Arginyl-Protein + H2O + H+ <=> Ammonium + Protein L-citrulline  (cytosol)
   Genes: EC990741_RS13255

4. NADPH protein-disulfide oxidoreductase (PRODTHLOX)
   NADP+ + Protein dithiol <=> H+ + NADPH + Protein disulfide  (cytosol)
   Genes: EC990741_RS11170

5. triphosphoribosyl-dephospho-CoA synthase (TPRDPCOAS)
   ATP + Dephospho-CoA + H+ <=> Adenine + 2-(5-triphosphoribosyl)-3-dephospho-CoA  (cytosol)
   Genes: EC990741_RS08375 or WP_001295473.1

6. Peptide-methionine thioredoxin-disulfide S-oxidoreductase (TRDOXOX)
   H2O + Peptide-L-methionine + Oxidized thioredoxin <=> Peptide-L-methionine (R)-S-oxide + Reduced thioredoxin  (cytosol)
   Genes: EC990741_RS18075